One subsystem of AGORA2 Salmonella enterica subsp enterica serovar Agona str 60 O 08, a genome-scale metabolic model of Salmonella enterica subsp enterica serovar Agona str 60 O 08, version 2.01: 3 reactions and 1 gene.

- 3-Fluorocyclohexadiene-cis,cis-1,2-diol-1-carboxylate + NAD+ → 3-Fluorocatechol + CO2 + NADH in the cytosol. 3-fluorocyclohexadiene-cis,cis-1,2-diol-1-carboxylate:NAD+oxidoreductase (decarboxylating), encoded by WP_001112174.1.
- 4-Fluorocyclohexadiene-cis,cis-1,2-diol-1-carboxylate + NAD+ ⇌ 4-Fluorocatechol + CO2 + NADH in the cytosol. 4-fluorocyclohexadiene-cis,cis-1,2-diol-1-carboxylate:NAD+oxidoreductase (decarboxylating), encoded by WP_001112174.1.
- 5-Fluorocyclohexadiene-cis,cis-1,2-diol-1-carboxylate + NAD+ ⇌ 4-Fluorocatechol + CO2 + NADH in the cytosol. 5-Fluorocyclohexadiene-cis,cis-1,2-diol-1-carboxylate:NAD+oxidoreductase (decarboxylating), encoded by WP_001112174.1.

Subsystem: Fluorobenzoate degradation